One subsystem of Path2Models BMID000000142691, a genome-scale metabolic model of Synechococcus sp. (strain ATCC 27167 / PCC 6312): 6 reactions and 4 genes.
The model assigns no subsystems; reactions are grouped by the KEGG pathway of their KEGG reaction, so a group may be only a fragment of its pathway. Arrows are two-way because the pipeline did not curate directions.

reaction | equation | compartment | EC | gene rule | PMID
R07771 | AMP + a [lipoyl-carrier protein] N6-lipoyl-L-lysine ⇌ lipoyl-AMP(1-) + apoprotein | intracellular | 2.7.7.63 | Syn6312_1260 | -
ATP:lipoate adenylyltransferase | H(+) + lipoate + ATP ⇌ diphosphate(3-) + lipoyl-AMP(1-) | intracellular | 2.7.7.63 | Syn6312_1260 | -
lipoyl-[acp]:protein N6-lipoyltransferase | holo-[acyl-carrier protein] + a [lipoyl-carrier protein] N6-lipoyl-L-lysine ⇌ Lipoyl-[acp] + apoprotein | intracellular | 2.3.1.181 | Syn6312_3272 | -
octanoyl-[acp]:sulfur sulfurtransferase | 2 5'-deoxyadenosine + 2 L-methionine zwitterion + Lipoyl-[acp] ⇌ 2 S-adenosyl-L-methionine + 2 a sulfur acceptor + octanoyl-[acyl-carrier protein] | intracellular | 2.8.1.8 | Syn6312_1860 or Syn6312_3451 | -
protein N6-(octanoyl)lysine:sulfur sulfurtransferase | 2 5'-deoxyadenosine + 2 L-methionine zwitterion + a [lipoyl-carrier protein] N6-lipoyl-L-lysine ⇌ 2 S-adenosyl-L-methionine + Protein N6-(octanoyl)lysine + 2 a sulfur acceptor | intracellular | 2.8.1.8 | Syn6312_1860 or Syn6312_3451 | -
octanoyl-[acp]:protein N6-octanoyltransferase | apoprotein + octanoyl-[acyl-carrier protein] ⇌ Protein N6-(octanoyl)lysine + holo-[acyl-carrier protein] | intracellular | 2.3.1.181 | Syn6312_3272 | -

Genes: Syn6312_1860, Syn6312_3451, Syn6312_3272, Syn6312_1260

Subsystem: Lipoic acid metabolism